One subsystem of CL_bin_4_pep (JianfengLiu1/Biohydrogen_GEMs_iMeta), a genome-scale metabolic model of an organism or community that the file does not name: 17 reactions and 12 genes.
The model file names no subsystems; reactions are grouped by the subsystem or pathway that their identifiers have in BiGG, VMH, KEGG or MetaCyc, so a group may be only a fragment of its pathway.

1. Acetylornithine transaminase, EC 2.6.1.11
   N2-Acetyl-L-ornithine + 2-Oxoglutarate <=> N-Acetyl-L-glutamate 5-semialdehyde + L-Glutamate  (cytosol)
   Genes: CL_bin_4_GM001690

2. N-acetyl-g-glutamyl-phosphate reductase, EC 1.2.1.38
   N-Acetyl-L-glutamate 5-semialdehyde + NADP+ + Phosphate <=> N-Acetyl-L-glutamyl 5-phosphate + H+ + NADPH  (cytosol)
   Genes: CL_bin_4_GM001688

3. N-acetylglutamate synthase, EC 2.3.1.1
   Acetyl-CoA + L-Glutamate => N-Acetyl-L-glutamate + CoA + H+  (cytosol)
   Genes: CL_bin_4_GM000051

4. Acetylglutamate kinase, EC 2.7.2.8
   N-Acetyl-L-glutamate + ATP => N-Acetyl-L-glutamyl 5-phosphate + ADP  (cytosol)
   Genes: CL_bin_4_GM001689

5. Glutamate 5-kinase, EC 2.7.2.11
   ATP + L-Glutamate => ADP + L-Glutamate 5-phosphate  (cytosol)

6. Glutamate-5-semialdehyde dehydrogenase, EC 1.2.1.41
   L-Glutamate 5-phosphate + H+ + NADPH => L-Glutamate 5-semialdehyde + NADP+ + Phosphate  (cytosol)
   Genes: CL_bin_4_GM002046

7. L-glutamate 5-semialdehyde dehydratase (spontaneous)
   L-Glutamate 5-semialdehyde => 1-Pyrroline-5-carboxylate + H2O + H+  (cytosol)
   Genes: none (spontaneous)

8. Pyrroline-5-carboxylate reductase, EC 1.5.1.2
   1-Pyrroline-5-carboxylate + 2 H+ + NADPH => NADP+ + L-Proline  (cytosol)
   Genes: CL_bin_4_GM000465

9. Pyrroline-5-carboxylate reductase(nadh), EC 1.5.1.2, 1.5.99.8
   1-Pyrroline-5-carboxylate + 2 H+ + NADH => NAD+ + L-Proline  (cytosol)
   Genes: CL_bin_4_GM000465

10. Ornithine transaminase, EC 2.6.1.13
   2-Oxoglutarate + Ornithine <=> L-Glutamate 5-semialdehyde + L-Glutamate  (cytosol)
   Genes: CL_bin_4_GM001690

11. Glutamate 5 semialdehyde dehydrogenase, EC 1.2.1.41
   L-Glutamate 5-phosphate + H+ + NADH => L-Glutamate 5-semialdehyde + NAD+ + Phosphate  (cytosol)
   Genes: CL_bin_4_GM002046

12. Carbamoyl-phosphate synthase (glutamine-hydrolysing), EC 6.3.5.5
   2 ATP + L-Glutamine + H2O + Bicarbonate => 2 ADP + Carbamoyl phosphate + L-Glutamate + 2 H+ + Phosphate  (cytosol)
   Genes: CL_bin_4_GM001691 or CL_bin_4_GM001692 or (CL_bin_4_GM001060 and CL_bin_4_GM001691) or (CL_bin_4_GM001691 and CL_bin_4_GM001692)

13. Ornithine carbamoyltransferase, EC 2.1.3.3
   Carbamoyl phosphate + Ornithine <=> L-Citrulline + H+ + Phosphate  (cytosol)
   Genes: CL_bin_4_GM001693

14. Argininosuccinate synthase, EC 6.3.4.5
   L-Aspartate + ATP + L-Citrulline => AMP + N(omega)-(L-Arginino)succinate + H+ + Diphosphate  (cytosol)

15. Argininosuccinate lyase, EC 4.3.2.1
   N(omega)-(L-Arginino)succinate <=> L-Arginine + Fumarate  (cytosol)
   Genes: CL_bin_4_GM000074

16. Arginine decarboxylase, EC 4.1.1.19
   L-Arginine + H+ => Agmatine + CO2  (cytosol)
   Genes: CL_bin_4_GM000585

17. Ornithine Decarboxylase, EC 4.1.1.17
   H+ + Ornithine => CO2 + Putrescine  (cytosol)
   Genes: CL_bin_4_GM000585

Subsystem: Arginine and proline metabolism